One subsystem of Path2Models BMID000000141974, a genome-scale metabolic model of Tolumonas auensis (strain DSM 9187 / TA4): 2 reactions and 2 genes.
The model assigns no subsystems; reactions are grouped by the KEGG pathway of their KEGG reaction, so a group may be only a fragment of its pathway. Arrows are two-way because the pipeline did not curate directions.

1. 1-hydroxymethylnaphthalene:NAD+ oxidoreductase, EC 1.1.1.1
   H(+) + NADH(2-) + 1-naphthaldehyde <=> (1-naphthyl)methanol + NAD(+)  (intracellular)
   Genes: Tola_2176 or Tola_2876

2. (2-naphthyl)methanol:NAD+ oxidoreductase, EC 1.1.1.1, 1.1.1.90
   H(+) + NADH(2-) + 2-naphthaldehyde <=> (2-naphthyl)methanol + NAD(+)  (intracellular)
   Genes: Tola_2176 or Tola_2876

Subsystem: Naphthalene degradation